A KEGG organism pathway
Organism: Mesorhizobium sp. Pch-S (Prokaryotes > Bacteria > Alphaproteobacteria > Mesorhizobium)
Genes are placed on KEGG's reference pathway by orthology. The organism may not use every step.

Genes:
  C1M53_27535: epoxide hydrolase [K21159]

This pathway is Biosynthesis of enediyne antibiotics - Mesorhizobium sp. Pch-S.
KEGG pathway mesp01059
Class: Metabolism > Metabolism of terpenoids and polyketides
